Organism: Mus musculus
Category: Metabolite Pathway / Metabolic

## Summary
A triglyceride (TG, triacylglycerol, TAG, or triacylglyceride) is an ester derived from glycerol and three fatty acids. Triglycerides are the main constituents of body fat in humans and other animals, as well as vegetable fat. They are also present in the blood to enable the bidirectional transference of adipose fat and blood glucose from the liver, and are a major component of human skin oils. (Wikipedia) De novo biosynthesis of triglycerides is also known as the phosphatidic acid pathway, and it is mainly associated with the liver and adipose tissue. All membrane-localized enzymes are coloured dark green in the image. First, dihydroxyacetone phosphate (or glycerone phosphate) from glycolysis is used by the cytosolic enzyme glycerol-3-phosphate dehydrogenase [NAD(+)] to synthesize sn-glycerol 3-phosphate. Second, the mitochondrial outer membrane enzyme glycerol-3-phosphate acyltransferase esterifies an acyl-group to the sn-1 position of sn-glycerol 3-phosphate to form 1-acyl-sn-glycerol 3-phosphate (lysophosphatidic acid or LPA). The next three steps are localized to the endoplasmic reticulum membrane. The enzyme 1-acyl-sn-glycerol-3-phosphate acyltransferase converts LPA into phosphatidic acid (1,2-diacyl-sn-glycerol 3-phosphate) by esterifying an acyl-group to the sn-2 position of the glycerol backbone. Next, magnesium-dependent phosphatidate phosphatase catalyzes the conversion of phosphatidic acid into diacylglycerol. Last, the enzyme diacylglycerol O-acyltransferase synthesizes triacylglycerol from diacylglycerol and a fatty acyl-CoA.

## Proteins
Glycerol-3-phosphate dehydrogenase [NAD(+)], cytoplasmic (Gpd1, P13707)

## Metabolites
Clupanodonoyl-CoA; Coenzyme A; DG(18:0/22:5(7Z,10Z,13Z,16Z,19Z)/0:0); Dihydroxyacetone phosphate; Eicosapentaenoyl-CoA; Glycerol 3-phosphate; Hydrogen Ion; LysoPA(18:0/0:0); NAD; NADH; PA(18:0/22:5(7Z,10Z,13Z,16Z,19Z)); Phosphate; Stearoyl-CoA; TG(18:0/22:5(7Z,10Z,13Z,16Z,19Z)/20:5(5Z,8Z,11Z,14Z,17Z)); Water

## Reactions among these elements
1. Dihydroxyacetone phosphate + NADH => Glycerol 3-phosphate + NAD; catalyst: Glycerol-3-phosphate dehydrogenase [NAD(+)], cytoplasmic (Gpd1)
2. Stearoyl-CoA + Glycerol 3-phosphate => Coenzyme A + LysoPA(18:0/0:0); catalyst: Glycerol-3-phosphate acyltransferase (Gpam), glycerol-3-phosphate acyltransferase
3. LysoPA(18:0/0:0) + Clupanodonoyl-CoA => Coenzyme A + PA(18:0/22:5(7Z,10Z,13Z,16Z,19Z)); catalyst: 1-Acyl-sn-glycerol-3-phosphate acyltransferase (Agpat2)
4. PA(18:0/22:5(7Z,10Z,13Z,16Z,19Z)) + Water => DG(18:0/22:5(7Z,10Z,13Z,16Z,19Z)/0:0) + Phosphate; catalyst: Phosphatidate phosphatase (Lpin1)
5. DG(18:0/22:5(7Z,10Z,13Z,16Z,19Z)/0:0) + Eicosapentaenoyl-CoA => TG(18:0/22:5(7Z,10Z,13Z,16Z,19Z)/20:5(5Z,8Z,11Z,14Z,17Z)) + Coenzyme A; catalyst: Diacylglycerol O-acyltransferase

## References
PMID 3027100, PMID 3755721, PMID 3015943, PMID 1721057, PMID 16682971, PMID 16141072, PMID 9299423, PMID 14656967, PMID 15367102, PMID 11792863, PMID 11138012, PMID 9789033

Pathway: De Novo Triacylglycerol Biosynthesis TG(18:0/22:5(7Z,10Z,13Z,16Z,19Z)/20:5(5Z,8Z,11Z,14Z,17Z)) (SMP0133357)